Stanieria-Cyanosphaera (paromita98/RECONSTRUCTION-OF-GENOME-SCALE-METABOLIC-MODEL): mycolate biosynthesis
Organism: Stanieria cyanosphaera
59 reactions and 10 genes.

1. Dodecanoyl-[acyl-carrier protein]:malonyl-CoA C-acyltransferase(decarboxylating, oxoacyl- and enoyl-reducing) (rxn05324_c0), EC 2.3.1.86
   H+ + NADH + (2E)-Dodecenoyl-[acp] -> NAD + Dodecanoyl-ACP  (cytosol)
   Genes: NC_019748_1_245773_247245 or NC_019748_1_2806645_2807409

2. dodecanoyl-[acyl-carrier-protein]:malonyl-[acyl-carrier-protein] C-acyltransferase (decarboxylating) (rxn05345_c0), EC 2.3.1.179, 2.3.1.41
   H+ + Dodecanoyl-ACP + Malonyl-acyl-carrierprotein- -> CO2 + 3-oxotetradecanoyl-acp + ACP  (cytosol)
   Genes: NC_019748_1_1023802_1025031 or NC_019748_1_1466437_1467402 or NC_019748_1_245773_247245

3. (3R)-3-Hydroxytetradecanoyl-[acyl-carrier-protein]:NADP+ oxidoreductase (rxn05342_c0), EC 2.3.1.86
   NADP + HMA <-> H+ + NADPH + 3-oxotetradecanoyl-acp  (cytosol)
   Genes: NC_019748_1_245773_247245 or NC_019748_1_2458423_2459154

4. acetyl-CoA:[acyl-carrier-protein] S-acetyltransferase (rxn05349_c0), EC 2.3.1.38
   Acetyl-CoA + ACP <-> CoA + Acetyl-ACP  (cytosol)
   Genes: NC_019748_1_3010941_3007651 or NC_019748_1_3016715_3013461 or NC_019748_1_3025589_3022509 or NC_019748_1_3030348_3027214 or NC_019748_1_3038574_3035293

5. Acyl-[acyl-carrier-protein]:malonyl-[acyl-carrier-protein] C-acyltransferase (decarboxylating) (rxn05347_c0), EC 2.3.1.179, 2.3.1.41
   H+ + Malonyl-acyl-carrierprotein- + Acetyl-ACP -> CO2 + Acetoacetyl-ACP + ACP  (cytosol)
   Genes: NC_019748_1_1023802_1025031 or NC_019748_1_1466437_1467402 or NC_019748_1_245773_247245

6. (3R)-3-Hydroxybutanoyl-[acyl-carrier protein]:NADP+ oxidoreductase (rxn05339_c0), EC 2.3.1.86
   NADP + (R)-3-Hydroxybutanoyl-[acyl-carrier protein] <-> H+ + NADPH + Acetoacetyl-ACP  (cytosol)
   Genes: NC_019748_1_245773_247245 or NC_019748_1_2458423_2459154

7. Malonyl-CoA:[acyl-carrier-protein] S-malonyltransferase (rxn05465_c0), EC 2.3.1.86
   Malonyl-CoA + ACP -> CoA + Malonyl-acyl-carrierprotein-  (cytosol)
   Genes: NC_019748_1_245773_247245

8. Octanoyl-[acyl-carrier protein]:malonyl-[acyl-carrier-protein] C-acyltransferase (decarboxylating) (rxn05343_c0), EC 2.3.1.179, 2.3.1.41
   H+ + Octanoyl-ACP + Malonyl-acyl-carrierprotein- -> CO2 + 3-oxodecanoyl-acp + ACP  (cytosol)
   Genes: NC_019748_1_1023802_1025031 or NC_019748_1_1466437_1467402 or NC_019748_1_245773_247245

9. (3R)-3-Hydroxydecanoyl-[acyl-carrier-protein]:NADP+ oxidoreductase (rxn05338_c0), EC 2.3.1.86
   H+ + NADPH + 3-oxodecanoyl-acp -> NADP + (R)-3-Hydroxydecanoyl-[acyl-carrier protein]  (cytosol)
   Genes: NC_019748_1_245773_247245 or NC_019748_1_2458423_2459154

10. (3R)-3-Hydroxybutanoyl-[acyl-carrier-protein] hydro-lyase (rxn05333_c0), EC 2.3.1.86
   (R)-3-Hydroxydecanoyl-[acyl-carrier protein] <-> H2O + (2E)-Decenoyl-[acp]  (cytosol)
   Genes: NC_019748_1_245773_247245

11. Decanoyl-[acyl-carrier protein]:malonyl-CoA C-acyltransferase(decarboxylating, oxoacyl- and enoyl-reducing) (rxn05327_c0), EC 2.3.1.86
   H+ + NADH + (2E)-Decenoyl-[acp] -> NAD + Decanoyl-ACP  (cytosol)
   Genes: NC_019748_1_245773_247245 or NC_019748_1_2806645_2807409

12. Decanoyl-[acyl-carrier protein]:malonyl-[acyl-carrier-protein] C-acyltransferase (decarboxylating) (rxn05348_c0), EC 2.3.1.179, 2.3.1.41
   H+ + Decanoyl-ACP + Malonyl-acyl-carrierprotein- -> CO2 + 3-oxododecanoyl-acp + ACP  (cytosol)
   Genes: NC_019748_1_1023802_1025031 or NC_019748_1_1466437_1467402 or NC_019748_1_245773_247245

13. (3R)-3-Hydroxydodecanoyl-[acyl-carrier-protein]:NADP+ oxidoreductase (rxn05340_c0), EC 2.3.1.86
   NADP + D-3-Hydroxydodecanoyl-[acp] <-> H+ + NADPH + 3-oxododecanoyl-acp  (cytosol)
   Genes: NC_019748_1_245773_247245 or NC_019748_1_2458423_2459154

14. Tetradecanoyl-[acyl-carrier protein]:malonyl-[acyl-carrier-protein] C-acyltransferase (decarboxylating) (rxn05344_c0), EC 2.3.1.179, 2.3.1.41
   H+ + Myristoyl-ACP + Malonyl-acyl-carrierprotein- -> CO2 + 3-oxohexadecanoyl-acp + ACP  (cytosol)
   Genes: NC_019748_1_1023802_1025031 or NC_019748_1_1466437_1467402 or NC_019748_1_245773_247245

15. (3R)-3-Hydroxypalmitoyl-[acyl-carrier-protein]:NADP+ oxidoreductase (rxn05336_c0), EC 2.3.1.86
   NADP + R-3-hydroxypalmitoyl-acyl-carrierprotein- <-> H+ + NADPH + 3-oxohexadecanoyl-acp  (cytosol)
   Genes: NC_019748_1_245773_247245 or NC_019748_1_2458423_2459154

16. butyryl-[acyl-carrier protein]:malonyl-[acyl-carrier-protein] C-acyltransferase (decarboxylating) (rxn05346_c0), EC 2.3.1.179, 2.3.1.41
   H+ + Butyryl-ACP + Malonyl-acyl-carrierprotein- -> CO2 + 3-Oxohexanoyl-[acp] + ACP  (cytosol)
   Genes: NC_019748_1_1023802_1025031 or NC_019748_1_1466437_1467402 or NC_019748_1_245773_247245

17. (3R)-3-Hydroxyhexanoyl-[acyl-carrier-protein]:NADP+ oxidoreductase (rxn05337_c0), EC 2.3.1.86
   NADP + D-3-Hydroxyhexanoyl-[acp] <-> H+ + NADPH + 3-Oxohexanoyl-[acp]  (cytosol)
   Genes: NC_019748_1_245773_247245 or NC_019748_1_2458423_2459154

18. hexanoyl-[acyl-carrier protein]:malonyl-[acyl-carrier-protein] C-acyltransferase (decarboxylating) (rxn05350_c0), EC 2.3.1.179, 2.3.1.41
   H+ + Hexanoyl-ACP + Malonyl-acyl-carrierprotein- -> CO2 + 3-oxooctanoyl-acp + ACP  (cytosol)
   Genes: NC_019748_1_1023802_1025031 or NC_019748_1_1466437_1467402 or NC_019748_1_245773_247245

19. (3R)-3-Hydroxyoctanoyl-[acyl-carrier-protein]:NADP+ oxidoreductase (rxn05341_c0), EC 2.3.1.86
   NADP + (R)-3-Hydroxyoctanoyl-[acyl-carrier protein] <-> H+ + NADPH + 3-oxooctanoyl-acp  (cytosol)
   Genes: NC_019748_1_245773_247245 or NC_019748_1_2458423_2459154

20. 3-oxoacyl-[acyl-carrier-protein] synthase (n-C12:1) (rxn07997_c0), EC 2.3.1.179, 2.3.1.41
   H+ + Malonyl-acyl-carrierprotein- + cis-dec-3-enoyl-[acyl-carrier protein] -> CO2 + ACP + 3-oxo-cis-dodec-5-enoyl-[acyl-carrier protein]  (cytosol)
   Genes: NC_019748_1_1023802_1025031

21. 3-oxoacyl-[acyl-carrier-protein] reductase (n-C12:1) (rxn07987_c0), EC 1.1.1.100
   H+ + NADPH + 3-oxo-cis-dodec-5-enoyl-[acyl-carrier protein] <-> NADP + (R)-3-hydroxy-cis-dodec-5-enoyl-[acyl-carrier protein]  (cytosol)
   Genes: NC_019748_1_2458423_2459154

22. 3-hydroxyacyl-[acyl-carrier-protein] dehydratase (n-C12:1) (rxn07976_c0), EC 4.2.1.59, 4.2.1.58, 4.2.1.60, 4.2.1.61
   (R)-3-hydroxy-cis-dodec-5-enoyl-[acyl-carrier protein] -> H2O + trans-3-cis-5-dodecenoyl-[acyl-carrier protein]  (cytosol)

23. enoyl-[acyl-carrier-protein] reductase (NADH) (n-C12:1) (rxn08386_c0), EC 1.3.1.9
   H+ + NADH + trans-3-cis-5-dodecenoyl-[acyl-carrier protein] <-> NAD + cis-dodec-5-enoyl-[acyl-carrier protein]  (cytosol)
   Genes: NC_019748_1_2806645_2807409

24. 3-oxoacyl-[acyl-carrier-protein] synthase (n-C14:1) (rxn07998_c0), EC 2.3.1.179, 2.3.1.41
   H+ + Malonyl-acyl-carrierprotein- + cis-dodec-5-enoyl-[acyl-carrier protein] -> CO2 + ACP + 3-oxo-cis-myristol-7-eoyl-[acyl-carrier protein]  (cytosol)
   Genes: NC_019748_1_1023802_1025031

25. 3-oxoacyl-[acyl-carrier-protein] reductase (n-C14:1) (rxn07989_c0), EC 1.1.1.100
   H+ + NADPH + 3-oxo-cis-myristol-7-eoyl-[acyl-carrier protein] <-> NADP + (R)-3-hydroxy-cis-myristol-7-eoyl-[acyl-carrier protein]  (cytosol)
   Genes: NC_019748_1_2458423_2459154

26. 3-hydroxyacyl-[acyl-carrier-protein] dehydratase (n-C14:1) (rxn07977_c0), EC 4.2.1.59, 4.2.1.58, 4.2.1.60, 4.2.1.61
   (R)-3-hydroxy-cis-myristol-7-eoyl-[acyl-carrier protein] -> H2O + trans-3-cis-7-myristoleoyl-[acyl-carrier protein]  (cytosol)

27. enoyl-[acyl-carrier-protein] reductase (NADH) (n-C14:1) (rxn08390_c0), EC 1.3.1.9
   H+ + NADH + trans-3-cis-7-myristoleoyl-[acyl-carrier protein] <-> NAD + Tetradecenoyl-ACP  (cytosol)
   Genes: NC_019748_1_2806645_2807409

28. 3-oxoacyl-[acyl-carrier-protein] synthase (n-C16:1) (rxn08000_c0), EC 2.3.1.179, 2.3.1.41
   H+ + Malonyl-acyl-carrierprotein- + Tetradecenoyl-ACP -> CO2 + ACP + 3-oxo-cis-palm-9-eoyl-[acyl-carrier protein]  (cytosol)
   Genes: NC_019748_1_1023802_1025031

29. 3-oxoacyl-[acyl-carrier-protein] reductase (n-C16:1) (rxn07991_c0), EC 1.1.1.100
   H+ + NADPH + 3-oxo-cis-palm-9-eoyl-[acyl-carrier protein] <-> NADP + (R)-3-hydroxy-cis-palm-9-eoyl-[acyl-carrier protein]  (cytosol)
   Genes: NC_019748_1_2458423_2459154

30. 3-hydroxyacyl-[acyl-carrier-protein] dehydratase (n-C16:1) (rxn07978_c0), EC 4.2.1.59, 4.2.1.58, 4.2.1.60, 4.2.1.61
   (R)-3-hydroxy-cis-palm-9-eoyl-[acyl-carrier protein] -> H2O + trans-3-cis-9-palmitoleoyl-[acyl-carrier protein]  (cytosol)

31. enoyl-[acyl-carrier-protein] reductase (NADH) (n-C16:1) (rxn08394_c0), EC 1.3.1.9
   H+ + NADH + trans-3-cis-9-palmitoleoyl-[acyl-carrier protein] <-> NAD + Hexadecenoyl-ACP  (cytosol)
   Genes: NC_019748_1_2806645_2807409

32. 3-oxoacyl-[acyl-carrier-protein] synthase (n-C18:1) (rxn08002_c0), EC 2.3.1.179, 2.3.1.41
   H+ + Malonyl-acyl-carrierprotein- + Hexadecenoyl-ACP -> CO2 + ACP + 3-oxo-cis-vacc-11-enoyl-[acyl-carrier protein]  (cytosol)
   Genes: NC_019748_1_1023802_1025031

33. 3-oxoacyl-[acyl-carrier-protein] reductase (n-C18:1) (rxn07993_c0), EC 1.1.1.100
   H+ + NADPH + 3-oxo-cis-vacc-11-enoyl-[acyl-carrier protein] <-> NADP + (R)-3-hydroxy-cis-vacc-11-enoyl-[acyl-carrier protein]  (cytosol)
   Genes: NC_019748_1_2458423_2459154

34. 3-hydroxyacyl-[acyl-carrier-protein] dehydratase (n-C18:1) (rxn07980_c0), EC 4.2.1.59, 4.2.1.58, 4.2.1.60, 4.2.1.61
   (R)-3-hydroxy-cis-vacc-11-enoyl-[acyl-carrier protein] -> H2O + trans-3-cis-11-vacceoyl-[acyl-carrier protein]  (cytosol)

35. enoyl-[acyl-carrier-protein] reductase (NADH) (n-C18:1) (rxn08398_c0), EC 1.3.1.9
   H+ + NADH + trans-3-cis-11-vacceoyl-[acyl-carrier protein] <-> NAD + Octadecenoyl-ACP  (cytosol)
   Genes: NC_019748_1_2806645_2807409

36. 3-oxoacyl-[acyl-carrier-protein] synthase (n-C18:0) (rxn08001_c0), EC 2.3.1.179, 2.3.1.41
   H+ + Malonyl-acyl-carrierprotein- + Palmitoyl-ACP -> CO2 + ACP + 3-Oxooctadecanoyl-[acyl-carrier protein]  (cytosol)
   Genes: NC_019748_1_1023802_1025031

37. 3-oxoacyl-[acyl-carrier-protein] reductase (n-C18:0) (rxn07992_c0), EC 1.1.1.100
   H+ + NADPH + 3-Oxooctadecanoyl-[acyl-carrier protein] <-> NADP + R-3-Hydroxyoctadecanoyl-acyl-carrierprotein-  (cytosol)
   Genes: NC_019748_1_2458423_2459154

38. 3-hydroxyacyl-[acyl-carrier-protein] dehydratase (n-C18:0) (rxn07979_c0), EC 4.2.1.59, 4.2.1.58, 4.2.1.60, 4.2.1.61
   R-3-Hydroxyoctadecanoyl-acyl-carrierprotein- -> H2O + trans-octadec-2-enoyl-[acyl-carrier protein]  (cytosol)

39. b-ketoacyl synthetase (Iso-C14:0) (rxn13667_c0), EC 2.3.1.179, 2.3.1.41
   12 H+ + 8 NADPH + 4 Malonyl-acyl-carrierprotein- + Iso-C6:0 ACP -> 4 H2O + 4 CO2 + 8 NADP + 4 ACP + Iso-C14:0 ACP  (cytosol)
   Genes: NC_019748_1_1023802_1025031

40. b-ketoacyl synthetase (Iso-C15:0) (rxn13668_c0), EC 2.3.1.179, 2.3.1.41
   12 H+ + 8 NADPH + 4 Malonyl-acyl-carrierprotein- + Iso-C7:0 ACP -> 4 H2O + 4 CO2 + 8 NADP + 4 ACP + iso-C15:0 ACP  (cytosol)
   Genes: NC_019748_1_1023802_1025031

41. b-ketoacyl synthetase (C15:0) (rxn13669_c0), EC 2.3.1.179, 2.3.1.41
   15 H+ + 10 NADPH + 5 Malonyl-acyl-carrierprotein- + Fatty Acid (n-C5:0 ACP) -> 5 H2O + 5 CO2 + 10 NADP + 5 ACP + pentadecanoyl-ACP (n-C15:0ACP)  (cytosol)
   Genes: NC_019748_1_1023802_1025031

42. b-ketoacyl synthetase (Iso-C16:0) (rxn13671_c0), EC 2.3.1.179, 2.3.1.41
   15 H+ + 10 NADPH + 5 Malonyl-acyl-carrierprotein- + Iso-C6:0 ACP -> 5 H2O + 5 CO2 + 10 NADP + 5 ACP + Iso-C16:0 ACP  (cytosol)
   Genes: NC_019748_1_1023802_1025031

43. b-ketoacyl synthetase (C17:0) (rxn13673_c0), EC 2.3.1.179, 2.3.1.41
   18 H+ + 12 NADPH + 6 Malonyl-acyl-carrierprotein- + Fatty Acid (n-C5:0 ACP) -> 6 H2O + 6 CO2 + 12 NADP + 6 ACP + heptadecanoyl-ACP (n-C17:0ACP)  (cytosol)
   Genes: NC_019748_1_1023802_1025031

44. MALONYL-ACPDECARBOX-RXN (rxn27984_c0), EC 2.3.1.179, 2.3.1.41
   H+ + Malonyl-acyl-carrierprotein- -> CO2 + Acetyl-ACP  (cytosol)
   Genes: NC_019748_1_1023802_1025031

45. (3R)-3-Hydroxybutanoyl-[acyl-carrier-protein] hydro-lyase (rxn05329_c0), EC 4.2.1.59, 4.2.1.58, 4.2.1.60, 4.2.1.61
   (R)-3-Hydroxybutanoyl-[acyl-carrier protein] -> H2O + But-2-enoyl-[acyl-carrier protein]  (cytosol)

46. Butyryl-[acyl-carrier protein]:malonyl-CoA C-acyltransferase(decarboxylating, oxoacyl- and enoyl-reducing) (rxn05322_c0), EC 2.3.1.86
   H+ + NADH + But-2-enoyl-[acyl-carrier protein] -> NAD + Butyryl-ACP  (cytosol)
   Genes: NC_019748_1_245773_247245 or NC_019748_1_2806645_2807409

47. 3-hydroxyacyl-[acyl-carrier-protein] dehydratase (n-C4:0) (rxn07981_c0), EC 4.2.1.59, 4.2.1.58, 4.2.1.60, 4.2.1.61
   (R)-3-Hydroxyacyl-[acyl-carrier protein] <-> H2O + But-2-enoyl-[acyl-carrier protein]  (cytosol)

48. (3R)-3-Hydroxybutanoyl-[acyl-carrier-protein] hydro-lyase (rxn05330_c0), EC 2.3.1.86
   D-3-Hydroxyhexanoyl-[acp] <-> H2O + (2E)-Hexenoyl-[acp]  (cytosol)
   Genes: NC_019748_1_245773_247245

49. Hexanoyl-[acyl-carrier protein]:malonyl-CoA C-acyltransferase(decarboxylating, oxoacyl- and enoyl-reducing) (rxn05326_c0), EC 2.3.1.86
   H+ + NADH + (2E)-Hexenoyl-[acp] -> NAD + Hexanoyl-ACP  (cytosol)
   Genes: NC_019748_1_245773_247245 or NC_019748_1_2806645_2807409

50. (3R)-3-Hydroxypalmitoyl-[acyl-carrier-protein] hydro-lyase (rxn05332_c0), EC 2.3.1.86
   R-3-hydroxypalmitoyl-acyl-carrierprotein- <-> H2O + (2E)-Hexadecenoyl-[acp]  (cytosol)
   Genes: NC_019748_1_245773_247245

51. Hexadecanoyl-[acyl-carrier protein]:malonyl-CoA C-acyltransferase(decarboxylating, oxoacyl- and enoyl-reducing) (rxn05328_c0), EC 2.3.1.86
   H+ + NADH + (2E)-Hexadecenoyl-[acp] -> NAD + hexadecanoyl-acp  (cytosol)
   Genes: NC_019748_1_245773_247245 or NC_019748_1_2806645_2807409

52. trans hexadecenoyl-[acp] reductase (rxn08392_c0), EC 1.3.1.9
   H+ + NADH + (2E)-Hexadecenoyl-[acp] -> NAD + Palmitoyl-ACP  (cytosol)
   Genes: NC_019748_1_2806645_2807409

53. (3R)-3-Hydroxybutanoyl-[acyl-carrier-protein] hydro-lyase (rxn05334_c0), EC 2.3.1.86
   (R)-3-Hydroxyoctanoyl-[acyl-carrier protein] -> H2O + (2E)-Octenoyl-[acp]  (cytosol)
   Genes: NC_019748_1_245773_247245

54. Octanoyl-[acyl-carrier protein]:malonyl-CoA C-acyltransferase(decarboxylating, oxoacyl- and enoyl-reducing) (rxn05325_c0), EC 2.3.1.86
   H+ + NADH + (2E)-Octenoyl-[acp] -> NAD + Octanoyl-ACP  (cytosol)
   Genes: NC_019748_1_245773_247245 or NC_019748_1_2806645_2807409

55. (3R)-3-Hydroxypalmitoyl-[acyl-carrier-protein] hydro-lyase (rxn05335_c0), EC 2.3.1.86
   HMA <-> H2O + (2E)-Tetradecenoyl-[acp]  (cytosol)
   Genes: NC_019748_1_245773_247245

56. Tetradecanoyl-[acyl-carrier protein]:malonyl-CoA C-acyltransferase(decarboxylating, oxoacyl- and enoyl-reducing) (rxn05323_c0), EC 2.3.1.86
   H+ + NADH + (2E)-Tetradecenoyl-[acp] -> NAD + Myristoyl-ACP  (cytosol)
   Genes: NC_019748_1_245773_247245 or NC_019748_1_2806645_2807409

57. acyl-[acyl-carrier-protein]:NAD+ oxidoreductase (rxn05994_c0), EC 1.3.1.9
   H+ + NADH + trans-2,3-Dehydroacyl-[acyl-carrier protein] -> NAD + Acyl-[acyl-carrier protein]  (cytosol)
   Genes: NC_019748_1_2806645_2807409

58. (3R)-3-Hydroxypalmitoyl-[acyl-carrier protein] hydro-lyase (rxn06698_c0), EC 4.2.1.59, 4.2.1.58, 4.2.1.60, 4.2.1.61
   R-3-hydroxypalmitoyl-acyl-carrierprotein- <-> H2O + 2-Hexadecenoyl-[acyl-carrier protein]  (cytosol)

59. rxn07579 (rxn07579_c0), EC 1.3.1.9
   H+ + NADH + (2E)-Octadecenoyl-[acp] -> NAD + Stearoyl-[acyl-carrier protein]  (cytosol)
   Genes: NC_019748_1_2806645_2807409

Genes: NC_019748_1_245773_247245, NC_019748_1_2806645_2807409, NC_019748_1_2458423_2459154, NC_019748_1_1023802_1025031, NC_019748_1_1466437_1467402, NC_019748_1_3010941_3007651, NC_019748_1_3016715_3013461, NC_019748_1_3025589_3022509, NC_019748_1_3030348_3027214, NC_019748_1_3038574_3035293